Pyrimidine catabolism in an organism or community that the file does not name
Subsystem of model (cdalldorf/coralme), a genome-scale metabolic model of an organism or community that the file does not name. It holds 3 reactions and 4 genes.
The model file names no subsystems; reactions are grouped by the subsystem or pathway that their identifiers have in BiGG, VMH, KEGG or MetaCyc, so a group may be only a fragment of its pathway.

- 5,6-dihydrouracil + H2O => N-Carbamoyl-beta-alanine + H+ in the cytosol. Dihydropyrimidinase (5,6-dihydrouracil) (EC 3.5.2.2), encoded by G_PA14_05770.
- N-Carbamoyl-beta-alanine + H2O + 2 H+ => Beta-Alanine + CO2 + Ammonium in the cytosol. B-ureidopropionase (EC 3.5.1.6, 3.5.1.87), encoded by G_PA14_05810.
- 5,6-dihydrouracil + NADP+ <=> H+ + NADPH + Uracil in the cytosol. Dihydrouracil dehydrogenase (NADP) (EC 1.3.1.2, 1.3.1.1, 1.4.1.13, 1.4.1.14), encoded by G_PA14_05740 and G_PA14_05750.